One subsystem of AGORA2 Rhodococcus erythropolis SK121, a genome-scale metabolic model of Rhodococcus erythropolis SK121, version 2.01: 3 reactions and 2 genes.

- 4-Hydroxymethylsalicylate + 2 H+ + NADH + O2 → 4-Hydroxymethylcatechol + CO2 + H2O + NAD+ in the cytosol. salicylate,NADH:oxygen oxidoreductase (EC 1.14.13.1), encoded by RHOER0001_RS21065 or RHOER0001_RS27520.
- 2 H+ + m-Cresotic acid + NADH + O2 → 4-Methylcatechol + CO2 + H2O + NAD+ in the cytosol. salicylate,NADH:oxygen oxidoreductase (EC 1.14.13.1), encoded by RHOER0001_RS27520 or RHOER0001_RS21065.
- 3-Methylsalicylate + 2 H+ + NADH + O2 → 3-Methylcatechol + CO2 + H2O + NAD+ in the cytosol. salicylate,NADH:oxygen oxidoreductase (EC 1.14.13.1), encoded by RHOER0001_RS27520 or RHOER0001_RS21065.

Genes: RHOER0001_RS21065, RHOER0001_RS27520

Subsystem: Naphthalene degradation